# Cardiolipin Biosynthesis CL(i-13:0/i-15:0/i-20:0/a-13:0)[rac] (PW537926)

Organism: Mus musculus
Category: Metabolic
Propagated by homology from PW449511

## Description
Cardiolipin (CL) is an important component of the inner mitochondrial membrane where it constitutes about 20% of the total lipid composition. It is essential for the optimal function of numerous enzymes that are involved in mitochondrial energy metabolism (Wikipedia). Cardiolipin biosynthesis occurs mainly in the mitochondria, but there also exists an alternative synthesis route for CDP-diacylglycerol that takes place in the endoplasmic reticulum. This second route may supplement this pathway. All membrane-localized enzymes are coloured dark green in the image. First, dihydroxyacetone phosphate (or glycerone phosphate) from glycolysis is used by the cytosolic enzyme glycerol-3-phosphate dehydrogenase [NAD(+)] to synthesize sn-glycerol 3-phosphate. Second, the mitochondrial outer membrane enzyme glycerol-3-phosphate acyltransferase esterifies an acyl-group to the sn-1 position of sn-glycerol 3-phosphate to form 1-acyl-sn-glycerol 3-phosphate (lysophosphatidic acid or LPA). Third, the enzyme 1-acyl-sn-glycerol-3-phosphate acyltransferase converts LPA into phosphatidic acid (PA or 1,2-diacyl-sn-glycerol 3-phosphate) by esterifying an acyl-group to the sn-2 position of the glycerol backbone. PA is then transferred to the inner mitochondrial membrane to continue cardiolipin synthesis. Fourth, magnesium-dependent phosphatidate cytidylyltransferase catalyzes the conversion of PA into CDP-diacylglycerol. Fifth, CDP-diacylglycerol--glycerol-3-phosphate 3-phosphatidyltransferase synthesizes phosphatidylglycerophosphate (PGP). Sixth, phosphatidylglycerophosphatase and protein-tyrosine phosphatase dephosphorylates PGP to form phosphatidylglycerol (PG). Last, cardiolipin synthase catalyzes the synthesis of cardiolipin by transferring a phosphatidyl group from a second CDP-diacylglycerol to PG. It requires a divalent metal cation cofactor.

## Reactions among these elements
1. Dihydroxyacetone phosphate + NADH => Glycerol 3-phosphate + NAD; enzyme: Glycerol-3-phosphate dehydrogenase [NAD(+)], cytoplasmic (Gpd1)
2. Isotridecanoyl-CoA + Glycerol 3-phosphate => Coenzyme A + LysoPA(i-13:0/0:0); enzyme: Glycerol-3-phosphate acyltransferase
3. LysoPA(i-13:0/0:0) + Isopentadecanoyl-CoA => PA(i-13:0/i-15:0) + Coenzyme A; enzyme: 1-Acyl-sn-glycerol-3-phosphate acyltransferase epsilon
4. Cytidine triphosphate + PA(i-13:0/i-15:0) => Pyrophosphate + CDP-DG(i-13:0/i-15:0); enzyme: Phosphatidate cytidylyltransferase 2
5. CDP-DG(i-13:0/i-15:0) + Glycerol 3-phosphate => PGP(i-13:0/i-15:0) + Cytidine monophosphate; enzyme: CDP-diacylglycerol--glycerol-3-phosphate 3-phosphatidyltransferase, mitochondrial

## Proteins
Glycerol-3-phosphate dehydrogenase [NAD(+)], cytoplasmic (Gpd1, P13707); Glycerol-3-phosphate dehydrogenase [NAD(+)], cytoplasmic (Gpd1, Q5DTS5); 1-Acyl-sn-glycerol-3-phosphate acyltransferase epsilon (Agpat5, Q9D1E8); 1-acyl-sn-glycerol-3-phosphate acyltransferase epsilon (Agpat5, Q8CGN6); Phosphatidate cytidylyltransferase 2 (Cds2, Q99L43); Phosphatidate cytidylyltransferase 2 (Cds2, Q6NSU1); CDP-diacylglycerol--glycerol-3-phosphate 3-phosphatidyltransferase, mitochondrial (Pgs1, Q8BHF7); CDP-diacylglycerol--glycerol-3-phosphate 3-phosphatidyltransferase, mitochondrial (Pgs1, Q8R4R7); Phosphatidylglycerophosphatase and protein-tyrosine phosphatase 1 (Ptpmt1, Q66GT5); Phosphatidylglycerophosphatase and protein-tyrosine phosphatase 1 (Ptpmt1, Q9D622); Glycerol-3-phosphate acyltransferase; Cardiolipin synthase

## Genes in the diagram
Gpam, Crls1

## Metabolites
CDP-DG(i-13:0/i-15:0); CDP-DG(i-20:0/a-13:0); Coenzyme A; Cytidine monophosphate; Cytidine triphosphate; Dihydroxyacetone phosphate; Glycerol 3-phosphate; Hydrogen Ion; Isopentadecanoyl-CoA; Isotridecanoyl-CoA; LysoPA(i-13:0/0:0); NAD; NADH; PA(i-13:0/i-15:0); PG(16:0/16:0); PGP(i-13:0/i-15:0); Phosphate; Pyrophosphate; Water